A KEGG organism pathway
Organism: Trypanosoma brucei gambiense (Eukaryotes > Protists > Euglenozoa > Kinetoplasts)
The steps and any description are KEGG's general ones. This genome's genes are matched to them by orthology.

Reaction sequence 1
1) IMP => Xanthosine 5'-phosphate. IMP + NAD+ + H2O <=> Xanthosine 5'-phosphate + NADH + H+ (R01130, EC 1.1.1.205). Catalysed by IMP dehydrogenase: TbgDal_X19740.
2) Xanthosine 5'-phosphate => GMP. ATP + Xanthosine 5'-phosphate + Ammonia <=> AMP + Diphosphate + GMP (R01230, EC 6.3.5.2). Catalysed by GMP synthase (glutamine-hydrolysing): TbgDal_VII2290. Alternatively: ATP + Xanthosine 5'-phosphate + L-Glutamine + H2O <=> AMP + Diphosphate + GMP + L-Glutamate (R01231, EC 6.3.5.2). Catalysed by GMP synthase (glutamine-hydrolysing): TbgDal_VII2290.
3) GMP <=> GDP. ATP + GMP <=> ADP + GDP (R00332, EC 2.7.4.8). Catalysed by guanylate kinase: TbgDal_X14110, TbgDal_X8310.
4) GDP <=> GTP. ATP + GDP <=> ADP + GTP (R00330, EC 2.7.4.6). Catalysed by nucleoside-diphosphate kinase: TbgDal_IV1630, TbgDal_IX6720, TbgDal_XI18090.

Reaction sequence 2
1) IMP => N6-(1,2-Dicarboxyethyl)-AMP. GTP + IMP + L-Aspartate <=> GDP + Orthophosphate + N6-(1,2-Dicarboxyethyl)-AMP (R01135, EC 6.3.4.4). Catalysed by adenylosuccinate synthase: TbgDal_XI4160.
2) N6-(1,2-Dicarboxyethyl)-AMP => AMP. N6-(1,2-Dicarboxyethyl)-AMP <=> Fumarate + AMP (R01083, EC 4.3.2.2). Catalysed by adenylosuccinate lyase: TbgDal_IX4120.
3) AMP <=> ADP. ATP + AMP <=> 2 ADP (R00127, EC 2.7.4.3). Catalysed by adenylate kinase: TbgDal_II3970, TbgDal_V5480, TbgDal_X3150, TbgDal_X3170, TbgDal_X6990, TbgDal_X880; adenylate kinase: TbgDal_VI3000.
4) ADP <=> ATP. ATP + NDP <=> ADP + Nucleoside triphosphate (R00331, EC 2.7.4.6). Catalysed by nucleoside-diphosphate kinase: TbgDal_IV1630, TbgDal_IX6720, TbgDal_XI18090.

Reaction sequence 3
1) ADP => dADP. dADP + Thioredoxin disulfide + H2O <=> Thioredoxin + ADP (R02017, EC 1.17.4.1). Catalysed by ribonucleoside-diphosphate reductase subunit M1: TbgDal_XI8940; ribonucleoside-diphosphate reductase subunit M2: TbgDal_XI14270, TbgDal_XI14280, TbgDal_XI14290.
2) dADP <=> dATP. ATP + dADP <=> ADP + dATP (R01137, EC 2.7.4.6). Catalysed by nucleoside-diphosphate kinase: TbgDal_IV1630, TbgDal_IX6720, TbgDal_XI18090.
3) New starting compound: GDP => dGDP. dGDP + Thioredoxin disulfide + H2O <=> GDP + Thioredoxin (R02019, EC 1.17.4.1). Catalysed by ribonucleoside-diphosphate reductase subunit M1: TbgDal_XI8940; ribonucleoside-diphosphate reductase subunit M2: TbgDal_XI14270, TbgDal_XI14280, TbgDal_XI14290.
4) dGDP <=> dGTP. ATP + dGDP <=> ADP + dGTP (R01857, EC 2.7.4.6). Catalysed by nucleoside-diphosphate kinase: TbgDal_IV1630, TbgDal_IX6720, TbgDal_XI18090.
5) New starting compound: CDP => dCDP. dCDP + Thioredoxin disulfide + H2O <=> Thioredoxin + CDP (R02024, EC 1.17.4.1). Catalysed by ribonucleoside-diphosphate reductase subunit M1: TbgDal_XI8940; ribonucleoside-diphosphate reductase subunit M2: TbgDal_XI14270, TbgDal_XI14280, TbgDal_XI14290.
6) dCDP => dCTP. ATP + dCDP <=> ADP + dCTP (R02326, EC 2.7.4.6). Catalysed by nucleoside-diphosphate kinase: TbgDal_IV1630, TbgDal_IX6720, TbgDal_XI18090.
7) New starting compound: UDP => dUDP. dUDP + Thioredoxin disulfide + H2O <=> Thioredoxin + UDP (R02018, EC 1.17.4.1). Catalysed by ribonucleoside-diphosphate reductase subunit M1: TbgDal_XI8940; ribonucleoside-diphosphate reductase subunit M2: TbgDal_XI14270, TbgDal_XI14280, TbgDal_XI14290.
8) dUDP => dUTP. ATP + dUDP <=> ADP + dUTP (R02331, EC 2.7.4.6). Catalysed by nucleoside-diphosphate kinase: TbgDal_IV1630, TbgDal_IX6720, TbgDal_XI18090.

Further reactions
* 1-(5'-Phosphoribosyl)-5-amino-4-(N-succinocarboxamide)-imidazole <=> 1-(5'-Phosphoribosyl)-5-amino-4-imidazolecarboxamide. 1-(5'-Phosphoribosyl)-5-amino-4-(N-succinocarboxamide)-imidazole <=> Fumarate + 1-(5'-Phosphoribosyl)-5-amino-4-imidazolecarboxamide (R04559, EC 4.3.2.2). Catalysed by adenylosuccinate lyase: TbgDal_IX4120.
* AMP => IMP. AMP + H2O <=> IMP + Ammonia (R00181, EC 3.5.4.6). Catalysed by AMP deaminase: TbgDal_IX3860, TbgDal_IX5600, TbgDal_XI17670.
* Guanine => Xanthine. Guanine + H2O <=> Xanthine + Ammonia (R01676, EC 3.5.4.3). Catalysed by guanine deaminase: TbgDal_V6150.
* D-Ribose 5-phosphate => 5-Phospho-alpha-D-ribose 1-diphosphate. ATP + D-Ribose 5-phosphate <=> AMP + 5-Phospho-alpha-D-ribose 1-diphosphate (R01049, EC 2.7.6.1). Catalysed by ribose-phosphate pyrophosphokinase: TbgDal_V4160, TbgDal_V4420, TbgDal_X11530, TbgDal_XI3350.
* 1-(5'-Phosphoribosyl)-5-amino-4-imidazolecarboxamide <=> 5-Amino-4-imidazolecarboxyamide. 1-(5'-Phosphoribosyl)-5-amino-4-imidazolecarboxamide + Diphosphate <=> 5-Amino-4-imidazolecarboxyamide + 5-Phospho-alpha-D-ribose 1-diphosphate (R04378, EC 2.4.2.7). Catalysed by adenine phosphoribosyltransferase: TbgDal_VII1780, TbgDal_VII1790.
* Hypoxanthine => IMP. IMP + Diphosphate <=> Hypoxanthine + 5-Phospho-alpha-D-ribose 1-diphosphate (R01132, EC 2.4.2.8). Catalysed by hypoxanthine phosphoribosyltransferase: TbgDal_X1600, TbgDal_X1690.
* dAMP <=> dADP. ATP + dAMP <=> ADP + dADP (R01547, EC 2.7.4.3). Catalysed by adenylate kinase: TbgDal_II3970, TbgDal_V5480, TbgDal_X3150, TbgDal_X3170, TbgDal_X6990, TbgDal_X880; adenylate kinase: TbgDal_VI3000.
* dAMP <=> Deoxyadenosine. dAMP + H2O <=> Deoxyadenosine + Orthophosphate (R02088, EC 3.1.3.89). Catalysed by 5'-deoxynucleotidase: TbgDal_IX6360.
* AMP <=> Adenine. AMP + Diphosphate <=> Adenine + 5-Phospho-alpha-D-ribose 1-diphosphate (R00190, EC 2.4.2.7). Catalysed by adenine phosphoribosyltransferase: TbgDal_VII1780, TbgDal_VII1790.
* Inosine => Hypoxanthine. Inosine + H2O <=> Hypoxanthine + D-Ribose (R01770, EC 3.2.2.1). Catalysed by purine nucleosidase: TbgDal_III3040.
* Adenosine <=> AMP. ATP + Adenosine <=> ADP + AMP (R00185, EC 2.7.1.20). Catalysed by adenosine kinase: TbgDal_VI2110, TbgDal_VI2120.
* Adenosine => Adenine. Adenosine + H2O <=> Adenine + D-Ribose (R01245, EC 3.2.2.1). Catalysed by purine nucleosidase: TbgDal_III3040.
* Xanthine => Xanthosine 5'-phosphate. Xanthosine 5'-phosphate + Diphosphate <=> Xanthine + 5-Phospho-alpha-D-ribose 1-diphosphate (R02142, EC 2.4.2.8). Catalysed by hypoxanthine phosphoribosyltransferase: TbgDal_X1600, TbgDal_X1690.
* Xanthosine => Xanthine. Xanthosine + H2O <=> Xanthine + D-Ribose (R02143, EC 3.2.2.1). Catalysed by purine nucleosidase: TbgDal_III3040.
* P1,P4-Bis(5'-adenosyl)tetraphosphate => ADP. P1,P4-Bis(5'-adenosyl)tetraphosphate + H2O <=> 2 ADP (R00125, EC 3.6.1.41). Catalysed by bis(5'-nucleosyl)-tetraphosphatase (symmetrical): TbgDal_IV4420, TbgDal_VIII8370.
* ATP => 3',5'-Cyclic AMP. ATP <=> 3',5'-Cyclic AMP + Diphosphate (R00089, EC 4.6.1.1). Catalysed by adenylate cyclase: TbgDal_IV3790, TbgDal_IV3940, TbgDal_IV3960, TbgDal_IV3970, TbgDal_IV3980, TbgDal_IV3990, TbgDal_IV4510, TbgDal_IV4520, TbgDal_IV4530, TbgDal_IV4540, TbgDal_IV4550, TbgDal_IV4580, TbgDal_IX9790, TbgDal_V1970, TbgDal_V20, TbgDal_V210, TbgDal_V220, TbgDal_V6140, TbgDal_V890, TbgDal_VI110, TbgDal_VI490, TbgDal_VI500, TbgDal_VI510, TbgDal_VI520, TbgDal_VII7010, TbgDal_VII7020, TbgDal_VII7030, TbgDal_VII8760, TbgDal_VIII7870, TbgDal_VIII8230, TbgDal_VIII8240, TbgDal_VIII8250, TbgDal_VIII8700, TbgDal_X15760, TbgDal_X19590, TbgDal_X19830, TbgDal_X19920, TbgDal_X2990, TbgDal_XI10, TbgDal_XI15330, TbgDal_XI1570, TbgDal_XI1580, TbgDal_XI19250, TbgDal_XI6690.
* 3',5'-Cyclic AMP => AMP. 3',5'-Cyclic AMP + H2O <=> AMP (R00191, EC 3.1.4.17, 3.1.4.53). Catalysed by 3',5'-cyclic-nucleotide phosphodiesterase: TbgDal_X15680; cAMP-specific phosphodiesterase 4: TbgDal_III3220; cAMP-specific phosphodiesterase: TbgDal_IX2700, TbgDal_IX2710.
* GMP => IMP. IMP + Ammonia + NADP+ <=> GMP + NADPH + H+ (R01134, EC 1.7.1.7). Catalysed by GMP reductase: TbgDal_V2930.
* Guanosine => Guanine. Guanosine + H2O <=> Guanine + D-Ribose (R01677, EC 3.2.2.1). Catalysed by purine nucleosidase: TbgDal_III3040.
* Guanine => GMP. GMP + Diphosphate <=> Guanine + 5-Phospho-alpha-D-ribose 1-diphosphate (R01229, EC 2.4.2.8). Catalysed by hypoxanthine phosphoribosyltransferase: TbgDal_X1600, TbgDal_X1690.
* GDP => GMP. GDP + H2O <=> GMP + Orthophosphate (R00328, EC 3.6.1.6). Catalysed by ectonucleoside triphosphate diphosphohydrolase 5/6: TbgDal_VII1920.
* dGTP => dGMP. dGTP + H2O <=> dGMP + Diphosphate (R01855, EC 3.6.1.-). Catalysed by XTP/dITP diphosphohydrolase: TbgDal_X12190.
* dGMP <=> Deoxyguanosine. dGMP + H2O <=> Deoxyguanosine + Orthophosphate (R01968, EC 3.1.3.89). Catalysed by 5'-deoxynucleotidase: TbgDal_IX6360.
* dGMP <=> dGDP. ATP + dGMP <=> ADP + dGDP (R02090, EC 2.7.4.8). Catalysed by guanylate kinase: TbgDal_X14110, TbgDal_X8310.
* N6-Succino-2-amino-2'-deoxyadenylate => dZMP. N6-Succino-2-amino-2'-deoxyadenylate <=> dZMP + Fumarate (R12851, EC 4.3.2.2). Catalysed by adenylosuccinate lyase: TbgDal_IX4120.
* dZMP => dZDP. dZMP + ATP <=> dZDP + ADP (R12852, EC 2.7.4.8). Catalysed by guanylate kinase: TbgDal_X14110, TbgDal_X8310.
* dZDP => dZTP. dZDP + ATP <=> dZTP + ADP (R12853, EC 2.7.4.6). Catalysed by nucleoside-diphosphate kinase: TbgDal_IV1630, TbgDal_IX6720, TbgDal_XI18090.
* Guanosine 3'-diphosphate 5'-triphosphate <=> Guanosine 3',5'-bis(diphosphate). Guanosine 3'-diphosphate 5'-triphosphate + H2O <=> Guanosine 3',5'-bis(diphosphate) + Orthophosphate (R03409, EC 3.6.1.11). Catalysed by exopolyphosphatase: TbgDal_IX1630.
* GTP => 3',5'-Cyclic GMP. GTP <=> 3',5'-Cyclic GMP + Diphosphate (R00434, EC 4.6.1.1). Catalysed by adenylate cyclase: TbgDal_IV3790, TbgDal_IV3940, TbgDal_IV3960, TbgDal_IV3970, TbgDal_IV3980, TbgDal_IV3990, TbgDal_IV4510, TbgDal_IV4520, TbgDal_IV4530, TbgDal_IV4540, TbgDal_IV4550, TbgDal_IV4580, TbgDal_IX9790, TbgDal_V1970, TbgDal_V20, TbgDal_V210, TbgDal_V220, TbgDal_V6140, TbgDal_V890, TbgDal_VI110, TbgDal_VI490, TbgDal_VI500, TbgDal_VI510, TbgDal_VI520, TbgDal_VII7010, TbgDal_VII7020, TbgDal_VII7030, TbgDal_VII8760, TbgDal_VIII7870, TbgDal_VIII8230, TbgDal_VIII8240, TbgDal_VIII8250, TbgDal_VIII8700, TbgDal_X15760, TbgDal_X19590, TbgDal_X19830, TbgDal_X19920, TbgDal_X2990, TbgDal_XI10, TbgDal_XI15330, TbgDal_XI1570, TbgDal_XI1580, TbgDal_XI19250, TbgDal_XI6690.
* 3',5'-Cyclic GMP => GMP. 3',5'-Cyclic GMP + H2O <=> GMP (R01234, EC 3.1.4.17). Catalysed by 3',5'-cyclic-nucleotide phosphodiesterase: TbgDal_X15680.
* P1,P3-Bis(5'-adenosyl) triphosphate => ADP. P1,P3-Bis(5'-adenosyl) triphosphate + H2O <=> ADP + AMP (R00187, EC 3.6.1.29). Catalysed by bis(5'-adenosyl)-triphosphatase: TbgDal_VIII2660.
* IDP <=> ITP. ATP + IDP <=> ADP + ITP (R00722, EC 2.7.4.6). Catalysed by nucleoside-diphosphate kinase: TbgDal_IV1630, TbgDal_IX6720, TbgDal_XI18090.
* ITP => IMP. ITP + H2O <=> IMP + Diphosphate (R00720, EC 3.6.1.66). Catalysed by XTP/dITP diphosphohydrolase: TbgDal_X12190.
* IDP => IMP. IDP + H2O <=> IMP + Orthophosphate (R00961, EC 3.6.1.6). Catalysed by ectonucleoside triphosphate diphosphohydrolase 5/6: TbgDal_VII1920.
* XTP => Xanthosine 5'-phosphate. XTP + H2O <=> Xanthosine 5'-phosphate + Diphosphate (R02720, EC 3.6.1.66). Catalysed by XTP/dITP diphosphohydrolase: TbgDal_X12190.
* dIDP <=> dITP. ATP + dIDP <=> ADP + dITP (R03530, EC 2.7.4.6). Catalysed by nucleoside-diphosphate kinase: TbgDal_IV1630, TbgDal_IX6720, TbgDal_XI18090.
* dITP => 2'-Deoxyinosine 5'-phosphate. dITP + H2O <=> 2'-Deoxyinosine 5'-phosphate + Diphosphate (R03531, EC 3.6.1.66). Catalysed by XTP/dITP diphosphohydrolase: TbgDal_X12190.

Compounds on the reference map, across all species
ATP; ADP; CO2; Ammonia; AMP; GDP; Glycine; DNA; GTP; RNA; Glyoxylate; 3'-Phosphoadenylyl sulfate; Adenosine 3',5'-bisphosphate; Sulfate; L-Glutamine; ITP; Urea; IDP; D-Ribose 5-phosphate; 5-Phospho-alpha-D-ribose 1-diphosphate; IMP; dATP; GMP; Adenine; Carbamoyl phosphate; dADP; Oxalate; Adenosine; Adenylyl sulfate; Guanine; Hypoxanthine; dGTP; HCO3-; Inosine; ADP-ribose; Deoxyguanosine; dAMP; dGDP; dGMP; Urate; Xanthine; Guanosine; Allantoate; Deoxyadenosine; 3',5'-Cyclic AMP; (S)-Ureidoglycolate; alpha-D-Ribose 1-phosphate; Xanthosine 5'-phosphate; XTP; Oxalureate; 3',5'-Cyclic GMP; Guanosine 3',5'-bis(diphosphate); P1,P4-Bis(5'-adenosyl)tetraphosphate; P1,P4-Bis(5'-guanosyl) tetraphosphate; dIDP; dITP; 3'-AMP; Oxamate; Xanthosine; (S)-Ureidoglycine; (R)(-)-Allantoin; (S)-Allantoin; 2',3'-Cyclic AMP; N-Formiminoglycine; 5-Phosphoribosylamine; Aminoimidazole ribotide; Adenosine tetraphosphate; Inosine 5'-tetraphosphate; N6-(1,2-Dicarboxyethyl)-AMP; 5'-Phosphoribosylglycinamide; 5-Amino-4-imidazolecarboxyamide; 5'-Phosphoribosyl-N-formylglycinamide; P1,P4-Bis(5'-xanthosyl) tetraphosphate; Guanosine 3'-diphosphate 5'-triphosphate; 2-(Formamido)-N1-(5'-phosphoribosyl)acetamidine; 1-(5'-Phosphoribosyl)-5-amino-4-imidazolecarboxamide; 1-(5'-Phosphoribosyl)-5-formamido-4-imidazolecarboxamide; 1-(5-Phospho-D-ribosyl)-5-amino-4-imidazolecarboxylate; 1-(5'-Phosphoribosyl)-5-amino-4-(N-succinocarboxamide)-imidazole; 5-Aminoimidazole; Deoxyinosine; Urate-3-ribonucleoside; 5-Ureido-4-imidazole carboxylate; 5-Amino-4-imidazole carboxylate; Acetyl adenylate; Guanosine 3'-phosphate; 2',3'-Cyclic GMP; Imidazolone; 2'-Deoxyinosine 5'-phosphate; P1,P3-Bis(5'-adenosyl) triphosphate; 5'-Benzoylphosphoadenosine; 5'-Butyrylphosphoinosine; 5-Hydroxyisourate; 5-Hydroxy-2-oxo-4-ureido-2,5-dihydro-1H-imidazole-5-carboxylate; 5-Carboxyamino-1-(5-phospho-D-ribosyl)imidazole; N6-Succino-2-amino-2'-deoxyadenylate; dZMP; dZDP; dZTP; 8-Hydroxyadenine; 2,8-Dihydroxyadenine

Name of this pathway: Purine metabolism - Trypanosoma brucei gambiense
KEGG pathway tbg00230
Class: Metabolism > Nucleotide metabolism

Modules complete in this genome
* Adenine ribonucleotide biosynthesis, IMP => ADP,ATP (M00049)
* Guanine ribonucleotide biosynthesis, IMP => GDP,GTP (M00050)
* Deoxyribonucleotide biosynthesis, ADP/GDP/CDP/UDP => dATP/dGTP/dCTP/dUTP (M00053)
* PRPP biosynthesis, ribose-5P => PRPP (M00005)

Related pathways
* Pentose phosphate pathway; Arginine biosynthesis; Alanine, aspartate and glutamate metabolism; Glycine, serine and threonine metabolism; Histidine metabolism; Glyoxylate and dicarboxylate metabolism; Thiamine metabolism; Riboflavin metabolism; Folate biosynthesis
